One subsystem of KBase model GCF_000090965.1, a genome-scale metabolic model of Buchnera aphidicola BCc: 3 reactions.
The model file names no subsystems; reactions are grouped by the subsystem or pathway that their identifiers have in BiGG, VMH, KEGG or MetaCyc, so a group may be only a fragment of its pathway.

1. 1,4-dihydroxy-2-naphthoate octaprenyltransferase, EC 2.5.1.74
   1-4-Dihydroxy-2-naphthoate + Farnesylfarnesylgeraniol -> CO2 + PPi + 2-Demethylmenaquinol 8  (cytosol)

2. S-adenosylmethione:2-demthylmenaquinole methyltransferase (menaquinone 8), EC 2.1.1.163
   S-Adenosyl-L-methionine + 2-Demethylmenaquinol 8 -> S-Adenosyl-homocysteine + H+ + Menaquinol 8  (cytosol)

3. GTP 7,8-8,9-dihydrolase, EC 3.5.4.16
   H2O + GTP -> Formate + H+ + 7,8-Dihydroneopterin 3'-triphosphate  (cytosol)

Subsystem: superpathway of chorismate metabolism